One subsystem of Model Exported from COBRA Toolbox (emilpaulitz/PCM), a genome-scale metabolic model of an organism or community that the file does not name: 22 reactions and 31 genes.

1. ATP:L-aspartate 4-phosphotransferase, EC 2.7.2.4
   Adenosine 5-triphosphate + Aspartate -> Adenosine 5-diphosphate + Aspartyl-4-phosphate  (chloroplast)
   Genes: ATBur_0_1G37760 or ATBur_0_3G11090 or ATBur_0_4G27040 or ATBur_0_5G21210

2. L-Aspartate-4-semialdehyde:NADP+ oxidoreductase (phosphorylating), EC 1.2.1.11
   Nicotinamide adenine dinucleotide phosphate + Orthophosphate + Aspartate 4-semialdehyde <-> Nicotinamide adenine dinucleotide phosphate - reduced + H+, proton + Aspartyl-4-phosphate  (chloroplast)

3. 3-Phospho-D-glycerate:NAD+ 2-oxidoreductase, EC 1.1.1.95
   Nicotinamide adenine dinucleotide + 3-Phosphoglycerate <-> Nicotinamide adenine dinucleotide - reduced + H+, proton + 3-Phosphohydroxypyruvate  (chloroplast)
   Genes: ATBur_0_1G26330 or ATBur_0_3G28710 or ATBur_0_4G41400

4. L-Homoserine:NAD+ oxidoreductase, EC 1.1.1.3
   Nicotinamide adenine dinucleotide + Homoserine <-> Nicotinamide adenine dinucleotide - reduced + H+, proton + Aspartate 4-semialdehyde  (chloroplast)
   Genes: ATBur_0_1G37760 or ATBur_0_4G27040

5. L-homoserine:NADP+ oxidoreductase, EC 1.1.1.3
   Nicotinamide adenine dinucleotide phosphate + Homoserine <-> Nicotinamide adenine dinucleotide phosphate - reduced + H+, proton + Aspartate 4-semialdehyde  (chloroplast)
   Genes: ATBur_0_1G37760 or ATBur_0_4G27040

6. p-cumic alcohol:NAD+ oxidoreductase, EC 1.2.1.8
   H2O, water + Nicotinamide adenine dinucleotide + Betaine aldehyde <-> Nicotinamide adenine dinucleotide - reduced + 2 H+, proton + Betaine  (chloroplast)
   Genes: At1g74920
   Note: Imported from aragem model, gpr from Uniprot

7. choline,reduced-ferredoxin:oxygen oxidoreductase, EC 1.14.15.7
   O2, oxygen + 2 H+, proton + 2 Reduced ferredoxin + Choline -> 2 H2O, water + 2 Oxidized ferredoxin + Betaine aldehyde  (chloroplast)
   Genes: At4g29890
   Note: Imported from aragem model, gpr from Uniprot

8. O-phospho-L-serine phosphohydrolase, EC 3.1.3.3
   H2O, water + O-Phosphoserine -> Orthophosphate + Serine  (chloroplast)
   Genes: ATBur_0_1G27170

9. L-serine ammonia-lyase, EC 4.3.1.19, 4.3.1.17
   Serine -> Ammonia + Pyruvate  (chloroplast)
   Genes: ATBur_0_3G18900

10. L-serine:pyruvate aminotransferase, EC 2.6.1.51
   Pyruvate + Serine + H+, proton <-> L-Alanine + Hydroxypyruvate  (chloroplast)
   Genes: Potri.001G253300 or Potri.009G047700
   Note: Evidence and GPR from Uniprot or BRENDA

11. D-glycerate:NAD+ 2-oxidoreductase, EC 1.1.1.26, 1.1.1.29, 1.1.1.81
   Nicotinamide adenine dinucleotide - reduced + Hydroxypyruvate -> Nicotinamide adenine dinucleotide + Glycerate  (chloroplast)
   Note: Imported from aragem model, gpr from Uniprot

12. D-glycerate:NADP+ 2-oxidoreductase, EC 1.1.1.79, 1.1.1.81
   Nicotinamide adenine dinucleotide phosphate - reduced + Hydroxypyruvate -> Nicotinamide adenine dinucleotide phosphate + Glycerate  (chloroplast)
   Genes: At1g17650
   Note: Imported from aragem model, gpr from Uniprot

13. L-serine hydro-lyase [adding 1-C-(indol-3-yl)glycerol 3-phosphate; L-tryptophan and glyceraldehyde-3-phosphate-forming], EC 4.2.1.20
   Serine + Indoleglycerol phosphate -> H2O, water + L-Tryptophan + 2 H+, proton + Glyceraldehyde 3-phosphate  (chloroplast)
   Genes: (ATBur_0_3G49860 and (ATBur_0_4G34240 or ATBur_0_5G53590)) or (ATBur_0_3G49860 and (ATBur_0_4G34240 or ATBur_0_5G53590))

14. O-phospho-L-homoserine phosphate-lyase (adding water;L-threonine-forming), EC 4.2.3.1
   H2O, water + O-Phosphohomoserine -> Orthophosphate + L-Threonine  (chloroplast)
   Genes: ATBur_0_1G64990 or ATBur_0_4G36990

15. L-threonine ammonia-lyase (2-oxobutanoate-forming), EC 4.3.1.19
   L-Threonine -> Ammonia + 2-Oxobutanoate  (chloroplast)
   Genes: ATBur_0_3G18900

16. L-threonine acetaldehyde-lyase (glycine-forming), EC 4.1.2.48, 4.1.2.5
   L-Threonine <-> Glycine + Acetaldehyde  (chloroplast)
   Genes: Potri.013G046400 or Potri.019G018500
   Note: Evidence and GPR from Uniprot or BRENDA

17. p-cumic alcohol:NADP+ oxidoreductase, EC 1.2.1.8
   H2O, water + Nicotinamide adenine dinucleotide phosphate + Betaine aldehyde -> Nicotinamide adenine dinucleotide phosphate - reduced + 2 H+, proton + Betaine  (chloroplast)
   Genes: At1g74920
   Note: Imported from aragem model, gpr from Uniprot

18. L-serine hydro-lyase (adding homocysteine; L-cystathionine-forming), EC 4.2.1.22
   Serine + Homocysteine <-> H2O, water + Cystathionine  (chloroplast)
   Genes: GRMZM2G569855_T02.CDS or GRMZM2G155323_T02.CDS or GRMZM2G082185_T01.CDS or GRMZM2G569855_T01.CDS or GRMZM2G155323_T01.CDS
   Note: Evidence and GPR from Uniprot or BRENDA

19. 3-Phosphoserine:2-oxoglutarate aminotransferase, EC 2.6.1.52
   alpha-Ketoglutarate, 2-Oxoglutarate + O-Phosphoserine <-> Glutamate + 3-Phosphohydroxypyruvate  (chloroplast)
   Genes: ATBur_0_2G17510 or ATBur_0_4G42820

20. D-phosphoglycerate 2,3-phosphomutase, EC 5.4.2.11, 5.4.2.12
   2-Phosphoglycerate <-> 3-Phosphoglycerate  (chloroplast)
   Genes: ATBur_0_1G30440 or ATBur_0_1G69980

21. H-Ser kinase, EC 2.7.1.39
   Adenosine 5-triphosphate + Homoserine -> Adenosine 5-diphosphate + H+, proton + O-Phosphohomoserine  (chloroplast)
   Genes: ATBur_0_2G17160

22. choline dehydrogenase, EC 1.1.1.1
   Nicotinamide adenine dinucleotide + Choline -> Nicotinamide adenine dinucleotide - reduced + H+, proton + Betaine aldehyde  (chloroplast)
   Note: Imported from aragem model, gpr from Uniprot

Subsystem: Glycine, serine and threonine metabolism